One subsystem of AGORA2 Enterococcus faecium C309, a genome-scale metabolic model of Enterococcus faecium C309, version 2.01: 22 reactions and 29 genes.

- 5-formyltetrahydrofolate(2-) + L-glutamate <=> proton + N-Formyl-L-glutamate + 5,6,7,8-Tetrahydrofolate in the cytosol. 5-Formyltetrahydrofolate:L-glutamate N-formiminotransferase, encoded by Y51_RS0113085 or fmt [WP_002303642.1].
- 7,8-Dihydrofolate + proton + Nicotinamide adenine dinucleotide phosphate - reduced <=> Nicotinamide adenine dinucleotide phosphate + 5,6,7,8-Tetrahydrofolate in the cytosol. Dihydrofolate Reductase (EC 1.5.1.3), encoded by 1176489.3.1461_12.peg or 1176489.3.2888_12.peg or 1176489.3.644_12.peg or 1176489.3.820_12.peg or 1176489.3.977_12.peg.
- ATP + L-glutamate + 5,6,7,8-Tetrahydrofolate => ADP + proton + hydrogenphosphate + Tetrahydrofolyl-[Glu](2) in the cytosol. TetrahydrofolateL-glutamate gamma-ligase (ADP-forming) (EC 6.3.2.17), encoded by 1176489.3.1535_11_19.peg.
- ATP + Formate + 5,6,7,8-Tetrahydrofolate => 10-Formyltetrahydrofolate + ADP + hydrogenphosphate in the cytosol. Formate-Tetrahydrofolate Ligase (EC 6.3.2.17), encoded by Y51_RS0103545 or E6A31_RS06310 [WP_002295854.1].
- 10-Formyltetrahydrofolate + ATP + 4 L-glutamate => 10-formyltetrahydrofolate-[Glu](5) + ADP + 3 Water + proton + hydrogenphosphate in the cytosol. Folylpolyglutamate Synthetase (10Fthf) (EC 6.3.2.17), encoded by Y51_RS0107910 and Y51_RS0107910.
- Water + 5,10-Methenyltetrahydrofolate <=> 10-Formyltetrahydrofolate + proton in the cytosol. Methenyltetrahydrofolate Cyclohydrolase (EC 3.5.4.9), encoded by (Y51_RS0103545 or E6A31_RS06310 [WP_002295854.1]) or (Y51_RS0114760 and Y51_RS0114760).
- 5-Formiminotetrahydrofolate + L-glutamate <=> N-Formimidoyl-L-glutamate + proton + 5,6,7,8-Tetrahydrofolate in the cytosol. Glutamate formiminotransferase (EC 2.1.2.5) @ Glutamate formyltransferase, encoded by Y51_RS0113085 or fmt [WP_002303642.1].
- Glycine + Nicotinamide adenine dinucleotide + 5,6,7,8-Tetrahydrofolate => Carbon dioxide + 5,10-Methylenetetrahydrofolate + Nicotinamide adenine dinucleotide - reduced + Ammonium in the cytosol. Glycine Cleavage System (EC 2.1.2.10), encoded by WP_002288010.1 or Y51_RS0110465.
- 5-Methyltetrahydrofolate + Nicotinamide adenine dinucleotide phosphate <=> 2 proton + 5,10-Methylenetetrahydrofolate + Nicotinamide adenine dinucleotide phosphate - reduced in the cytosol. methylenetetrahydrofolate reductase NADPH2 (EC 1.5.1.20), no gene assigned.
- 5,10-Methylenetetrahydrofolate + Nicotinamide adenine dinucleotide phosphate <=> 5,10-Methenyltetrahydrofolate + Nicotinamide adenine dinucleotide phosphate - reduced in the cytosol. Methylenetetrahydrofolate Dehydrogenase (NADP) (EC 1.5.1.5), encoded by Y51_RS0114760 and Y51_RS0114760.
- 5-formyltetrahydrofolate(2-) + proton <=> Water + 5,10-Methenyltetrahydrofolate in the cytosol. aminomethyltransferase, encoded by WP_002288010.1 or Y51_RS0110465.
- N2-Formyl-N1-(5-phospho-D-ribosyl)glycinamide + 2 proton + 5,6,7,8-Tetrahydrofolate <=> N1-(5-Phospho-D-ribosyl)glycinamide + Water + 5,10-Methenyltetrahydrofolate in the cytosol. rxn03005, encoded by Y51_RS0110465 or WP_002288010.1.
- 7,8-dihydroneopterin 3-triphosphate(4-) + 3 Water => Dihydroneopterin + 2 proton + 3 hydrogenphosphate in the cytosol. alkaline phosphatase (Dihydroneopterin) (EC 3.1.3.1), encoded by WP_002302596.1_B or E6A31_RS02715 [WP_002293776.1] or WP_002302596.1_A.
- meso-2,6-Diaminoheptanedioate + Water + Nicotinamide adenine dinucleotide phosphate <=> proton + L-2-Amino-6-oxopimelate + Nicotinamide adenine dinucleotide phosphate - reduced + Ammonium in the cytosol. Meso-diaminopimelate D-dehydrogenase (EC 1.4.1.16), encoded by 1176489.3.662.peg.
- 2-Amino-4-hydroxy-6-hydroxymethyl-7,8-dihydropteridine + 4-Aminobenzoate => Dihydropteroate + Water in the cytosol. dihydropteroate synthase (EC 2.5.1.15), encoded by aroA [WP_002289139.1].
- ATP + Dihydropteroate + L-glutamate => ADP + 7,8-Dihydrofolate + proton + hydrogenphosphate in the cytosol. dihydrofolate synthase (EC 6.3.2.12), encoded by 1176489.3.1535_11_19.peg.
- 7,8-Dihydrofolate + Nicotinamide adenine dinucleotide phosphate <=> Folate + Nicotinamide adenine dinucleotide phosphate - reduced in the cytosol. dihydrofolate reductase (EC 1.5.1.3), encoded by Y51_RS0104250 or WP_002303398.1 or Y51_RS0105030 or WP_002288392.1 or Y51_RS0107555 or E6A31_RS08025 [WP_002296121.1].
- 5-formyltetrahydrofolate(2-) + ATP => ADP + 5,10-Methenyltetrahydrofolate + hydrogenphosphate in the cytosol. 5-Formethyltetrahydrofolate Cyclo-Ligase (EC 6.3.3.2), encoded by Y51_RS0107580 or WP_002302613.1.
- GTP + Water => Formamidopyrimidine nucleoside triphosphate in the cytosol. GTP 7, 8-8, 9-Dihydrolase (EC 3.5.4.16), encoded by Y51_RS0105980 or WP_031315864.1.
- Formamidopyrimidine nucleoside triphosphate + Water => 2,5-Diaminopyrimidine nucleoside triphosphate + Formate + proton in the cytosol. Formamidopyrimidine Nucleoside Triphosphate 7, 8-8, 9-Dihydrolase (EC 3.5.4.16), encoded by WP_031315864.1 or Y51_RS0105980.
- 2,5-Diaminopyrimidine nucleoside triphosphate => 2,5-Diamino-6-(5-triphosphoryl-3,4-trihydroxy-2-oxopentyl)- amino-4-oxopyrimidine in the cytosol. GTP 7, 8-8, 9-Dihydrolase (EC 3.5.4.16), encoded by WP_031315864.1 or Y51_RS0105980.
- 7,8-dihydroneopterin 3-triphosphate(4-) + Water => 2,5-Diamino-6-(5-triphosphoryl-3,4-trihydroxy-2-oxopentyl)- amino-4-oxopyrimidine in the cytosol. 2-Amino-4-Hydroxy-6- (Erythro-1, 2, 3-Trihydroxypropyl) Dihydropteridine Triphosphate 7, 8-8, 9-Dihydrolase (EC 3.5.4.16), encoded by Y51_RS0105980 or WP_031315864.1.

Genes: Y51_RS0113085, fmt, WP_002302596.1_B, E6A31_RS02715, WP_002302596.1_A, 1176489.3.662.peg, Y51_RS0104250, WP_002303398.1, Y51_RS0105030, WP_002288392.1, Y51_RS0107555, E6A31_RS08025, 1176489.3.1461_12.peg, 1176489.3.2888_12.peg, 1176489.3.644_12.peg, 1176489.3.820_12.peg, 1176489.3.977_12.peg, 1176489.3.1535_11_19.peg, aroA, WP_002288010.1, Y51_RS0110465, Y51_RS0107910, Y51_RS0107580, WP_002302613.1, Y51_RS0103545, E6A31_RS06310, Y51_RS0114760, Y51_RS0105980, WP_031315864.1

Subsystem: Folate metabolism